biomass (sysbiolux/ISB705MetabolicNetworkModeling): Exchange/demand reaction
Organism: Homo sapiens
425 reactions and 2 genes.

- 20.6508 H2O + 0.38587 L-Glutamic acid + 20.7045 ATP + 0.27942 L-Asparagine + 0.50563 L-Alanine + 0.046571 L-Cysteine + 0.326 L-Glutamine + 0.53889 Glycine + 0.39253 L-Serine + 0.31269 L-Threonine + 0.59211 L-Lysine + 0.35926 L-Arginine + 0.35261 L-Aspartic acid + 0.15302 L-Methionine + 0.023315 1-Phosphatidyl-1D-Myo-Inositol + 0.15446 Phosphatidylcholine + 0.055374 Phosphatidylethanolamine + 0.039036 Cytidine triphosphate + 0.020401 Cholesterol + 0.002914 Phosphatidylglycerol + 0.011658 Cardiolipin + 0.036117 Guanosine triphosphate + 0.12641 L-Histidine + 0.28608 L-Isoleucine + 0.54554 L-Leucine + 0.27519 Glucose 6-phosphate + 0.25947 L-Phenylalanine + 0.15967 L-Tyrosine + 0.41248 L-Proline + 0.005829 Phosphatidylserine + 0.017486 Sphingomyelin + 0.013306 L-Tryptophan + 0.053446 Uridine triphosphate + 0.35261 L-Valine -> 20.6508 Hydrogen Ion + 20.6508 ADP + 20.6508 Phosphate + lipid_membrane + proteome + transcriptome in the cytosol. Biomass maintenance reaction without replication precursors, no gene assigned.
- H2O + Dihydroceramide -> Sphinganine + R Total in the endoplasmic reticulum. Alkaline Ceramidase 1 (Acer1) Or Alkaline Ceramidase 3 (Acer3), encoded by ACER1 or ACER3.
Boundary reactions, nucleus, leaves the system: 13-cis-Retinoic acid.
Boundary reactions, mitochondrion, leaves the system: Deoxyadenosine triphosphate; dCTP; dGTP; Thymidine 5'-triphosphate; 4-Hydroxyproline.
Boundary reactions, Golgi apparatus, leaves the system: "GlcNac-Alpha-1,4-Core 2"; Sialyl-Tn Antigen.
Boundary reactions, cytosol, leaves the system: Spermine; L-Cystine; Folic acid; Pantothenic acid; Formic acid; Tyr-194 Of Apo-Glycogenin Protein (Primer For Glycogen Synthesis); Docosahexaenoic acid; FAD; Fe3+; Pyridoxal; Thiamine pyrophosphate; Taurine; Cervonyl Coenzyme A; Choline; 13-Docosenoyl Coenzyme A; Linoleoyl-CoA; Alpha-Linolenoyl-CoA; Gamma-linolenoyl-CoA; Oleoyl-CoA; Palmityl-CoA; Stearoyl-CoA; Tetrahydrofolic acid; "(5Z,8Z,11Z,14Z,17Z)-Icosapentaenoyl-CoA"; gamma-Aminobutyric acid; Dopamine; Serotonin; Epinephrine; Acetylcholine; Histamine; Kynurenic acid; Norepinephrine; Tyramine; L-Kynurenine.
Boundary reactions, endoplasmic reticulum, leaves the system: O-Phosphoethanolamine.
Boundary reactions, csf, leaves the system: Secalciferol; "3,4-Dihydroxyphenylglycol"; (S)-b-aminoisobutyric acid; Methylimidazoleacetic acid; Acetylcholine; "3',8'-LD1"; D-Alanine; Arachidic acid; Arachidonic acid; (R)-3-Hydroxybutyric acid; Bilirubin diglucuronide; Mono(Glucosyluronic Acid)Bilirubin; Cholic acid; Cholesterol; Carbon monoxide; Creatine; L-Carnitine; Chondroitin Sulfate A (GalNac4S-Glca) Proteoglycan; Chondroitin Sulfate B / Dermatan Sulfate (Idoa2S-GalNac4S) Proteoglycan; Chondroitin Sulfate D (GlcNac6S-Glca2S) Proteoglycan; "Chondroitin Sulfate E (GalNac4,6Dis-Glca) Proteoglycan"; Chenodeoxycholic acid glycine conjugate; Dopamine 3-O-sulfate; Estradiol; Estrone sulfate; "Iv3-A-Neu5Ac,Iii4-A-Fuc-Lc4Cer"; (Gal)3 (Glc)1 (GlcNac)1 (LFuc)2 (Cer)1; (Gal)6 (Glc)1 (GlcNac)3 (LFuc)2 (Cer)1; Tetrahexosylceramide (d18:1/12:0); Glycocholic acid; Gd1C; Gq1B; Gq1Balpha; Oxidized glutathione; Hyaluronic acid; Palmitic acid; Heparan Sulfate Proteoglycan; Inosinic acid; Keratan Sulfate Ii (Core 2-Linked); D-Lactic acid; Leukotriene B4; Leukotriene D4; Leukotriene E4; Linoelaidic Acid (All Trans C18:2); Linoleic acid; Alpha-Linolenic acid; 1-Acyl-Sn-Glycero-3-Phosphocholine; Monoacylglycerol 2; Norepinephrine; Nervonic acid; 9-O-Acetylated Gd3; Stearic acid; Oleic acid; Phosphatidylcholine; Phosphatidylethanolamine; Phosphatidylglycerol; Prostaglandin E2; Phosphatidylserine; Vitamin A; R Total 2 Position; Stearidonic acid; Taurocholic acid; Taurochenodesoxycholic acid; Thymine; Testosterone; Thromboxane A2; "(24S)-7Alpha,24-Dihydroxycholesterol"; "7-a,27-Dihydroxycholesterol"; D-Xylitol; Dihydroneopterin triphosphate; "7,8-Dihydroneopterin"; Uroporphyrinogen I; Prostaglandin I2; Citrulline; Chenodeoxycholic acid; Tauroursodeoxycholate; Glycoursodeoxycholic acid; Sulfochenodeoxycholate; Ursodeoxycholic acid; Prostaglandin E3; Maltodecaose; Maltononaose; "Uridine 2',3'-cyclic phosphate "; 3'-UMP; Kinetensin; Kinetensin 1-8; Alloxan; Erucic acid; Leucylleucine; Taurodeoxycholic acid; Flavin Mononucleotide; Ubiquinone-1; 4-Hydroxyphenylpyruvic acid; AICAR; 2-Aminobenzoic acid; Iduronic acid; O-Phosphoethanolamine; Kynurenic acid; Quinolinic acid; 3-Hydroxyanthranilic acid; Uridine diphosphate glucuronic acid; Hydroxykynurenine; Orotidylic acid; L-Acetylcarnitine; Propionylcarnitine; O-Octadecanoyl-R-Carnitine; 12(S)-HPETE; Oxoadipic acid; 4-Acetamidobutanoic acid; 5(S)-Hydroperoxyeicosatetraenoic acid; 7-Dehydrocholesterol; N-Acetyl-L-methionine; Lipoxin A4; "14,15-Epoxy-5,8,11-eicosatrienoic acid"; "14,15-Dihete"; Elaidic carnitine; Hexanoyl-CoA; Mevalonic acid; N-(o)-Hydroxyarginine; Tetradecenoylcarnitine; Estriol; 5-Aminolevulinic acid; Eicosenoic acid; Cysteic acid; Phenylacetic acid; Metanephrine; Retinal; Maltotetraose; L-Prolinylglycine; Tetrahydrobiopterin; Homovanillic acid; F1Alpha; cis-Aconitic acid; "Phosphorylase-Limit Dextrin (Glycogenin-1,6{4[1,4-Glc], 4[1,4-Glc]})"; Gluconic acid; Acetoacetic acid; Adenosine; Oxoglutaric acid; Butyric acid; Cysteinylglycine; Deoxycytidine; D-Galactose; Inosine; L-Lactic acid; Thymidine; Formic acid; Citric acid; Cytosine; D-Fructose; D-Glucuronic acid.
Boundary reactions, csf, leaves the system: Glycerol; Hypoxanthine; D-Maltose; D-Mannose; D-Ribose; Uracil; D-Xylose; "3,4-Dihydroxybenzeneacetic acid"; Glucosamine; Trehalose; Adenine; Heme; Guanine; Taurine; Phenylpyruvic acid; Ortho-Hydroxyphenylacetic acid; 2-Methylbutyrylglycine; 3-Methylcrotonoylglycine; Isovalerylglycine; 3-Hydroxy-Glutarate; "Trans,Cis,Cis-2,11,14-Eicosatrienoic Acid"; Dihydroandrosterone; "3,4-Dihydroxymandelic acid"; N8-Acetylspermidine; 5-Methoxytryptophol; (S)-N-Methylsalsolinol; (R)-Salsolinol; Uroporphyrin I; Coproporphyrin III; Porphobilinogen; Methylamine; Malondialdehyde; Imidazoleacetic acid; 5-Hydroxytryptophol; "5,10-Methylene-THF"; Protoporphyrin IX; Dihydrobiopterin; Sphinganine; N1-Acetylspermidine; 5-S-Glutathionyl-Dopamine; "1,2-Dehydrosalsolinol"; "Cholic acid-24glucuronide, CA-24G"; "Chenodeoxycholic acid-24glucuronide, CDCA-24G"; "Chenodeoxycholic acid-3glucuronide, CDCA-3G"; "Deoxycholic acid-24glucuronide, CDA-24G"; Deoxycholic acid 3-glucuronide; "Hyocholic acid-24glucuronide, HCA-24G"; "Hyocholic acid-6glucuronide, HCA-6G"; Hyocholic acid; Caproate (6:0); "Alpha-D-Glucose 1,6-bisphosphate"; 2-Hydroxybutyric acid; 5-Methyltetrahydrofolic acid; Epinephrine; Androsterone; D-Aspartate; B-Carotene; Docosahexaenoic acid; Dehydroepiandrosterone sulfate; Dopamine; Leukotriene A4; Caprylic acid; Phytanic acid; Fatty Acid Retinol; All-trans-retinoic acid; Sphinganine 1-phosphate; Serotonin; Vaccenic acid; Dihydroxyacetone; Dihydroxyacetone phosphate; Xanthurenic acid; Lithocholic acid; Prostaglandin A2; Neuromedin N; Neuromedin N (1-4); N-Acylsphingosine; Ureidopropionic acid; Phosphorylcholine; dCMP; Isocitric acid; S-Adenosylmethionine; 6-Keto-prostaglandin F1a; "15S-hydroxy-5Z,8Z,11Z,13E,17Z-eicosapentaenoic acid"; "Sm (D18:0/24:0), Sphingomyelin"; "N6,N6,N6-Trimethyl-L-lysine"; L-Homocystine; De-Fuc Form Of Pa6 (Wo Peptide Linkage); N-Acetylneuraminic acid; Cytidine; Deoxyadenosine; Deoxyguanosine; Ornithine; Xanthine; Pyridoxamine; Propionic acid; Ecgonine methyl ester; Propylene glycol; L-Threo-2-pentulose; D-Xylulose; Sphingosine; Pristanic acid; Cocaine; "Lithocholic acid-24glucuronide, CDCA-24G"; "Lithocholic acid-3glucuronide, CDCA-3G"; 2-Arachidonylglycerol; "Hyodeoxycholic acid-6glucuronide, HDCA-6G"; "Hyodeoxycholic acid-24glucuronide, HDCA-24G"; "7-a,25-Dihydroxycholesterol"; 24-Hydroxycholesterol; 25-Hydroxycholesterol; 27-Hydroxycholesterol; L-Dopa; gamma-Aminobutyric acid; Acetone; Acetic acid; Ascorbic acid; Adenosine monophosphate; beta-Alanine; Oxalic acid; Deoxyinosine; Diglyceride; Dehydroascorbic acid; Deoxyuridine; 17-beta-Estradiol-3-glucuronide; LysoPC(O-18:0); Alpha-Tocopherol; Guanosine; "Hyaluronan biosynthesis, precursor 1"; Histamine; L-Homoserine; Tetracosanoic acid; PC(18:1(9Z)e/2:0); R Total; D-Serine; Thyroxine; Liothyronine; Cholesterol Ester; Alpha-Lactose; Uridine; Putrescine; Lithocholyltaurine; Lithocholic acid glycine conjugate; Glutathionyl-Leuc4; "1-(S-Glutathionyl)-2,4-Dinitrobenzene"; S-Glutathionyl-Ethacrynic-Acid; Pyruvic acid; Sulfolithocholylglycine; Taurolithocholic acid 3-sulfate; Reverse-triiodthyronine; "6Z,9Z-Octadecadienoylcarnitine".
Boundary reactions, csf, leaves the system: Oleoylcarnitine; L-Palmitoylcarnitine; Palmitoleoyl-Carnitine; 1-Pentadecanoylglycerophosphoethanolamine (C15:0 Pe); 15(S)-Hydroxyeicosatrienoic acid; Sphingomyelin; Glutaric acid; 2-Hydroxy-Glutarate; Selenomethionine; Trans-Hexadec-2-Enoyl Carnitine; D-Glucosyl-N-Acylsphingosine; "1,1-Dimethylbiguanide"; "12-Dehydrocholic acid; 12-Oxodeoxycholic acid; 12oxo-3alpha,7alpha-Dihydroxy-5beta-cholan-24-oic acid"; 3-Dehydrochenodeoxychollyc acid; 7oxo-3alpha-hydroxy-5beta-cholan-24-oic acid; "3-Dehydrocholic acid; 3oxo-7alpha,12alpha-Dihydroxy-5beta-cholan-24-oic acid"; 7-Dehydrochenodeoxycholic acid; 7oxo-3alpha-hydroxy-5beta-cholan-24-oic acid; "7-Dehydrocholic acid; 7-Oxodeoxycholic acid; 7oxo-3alpha,12alpha-Dihydroxy-5beta-cholan-24-oic acid"; Coprostanol; "Isochenodeoxycholic acid; 3beta,7alpha-Dihydroxy-5beta-cholanic acid"; "Isochenodeoxycholic acid; 3beta,7alpha,12alpha-Trihydroxy-5beta-cholanic acid"; "Ursocholic acid; 3alpha,7beta,12alpha-Trihydroxy-5beta-cholan-24-oic acid; 3alpha,7beta,12alpha-Trihydroxy-5beta-cholanic acid; 7beta-Hydroxyisocholic acid; 7-Epicholic acid"; Uridine 5'-diphosphate; Uridine 5'-monophosphate; Uridine triphosphate; "1-Linoleoylglycerophosphoethanolamine (Delta 9,12)"; Tyramine; L-Kynurenine; 5-Hydroxy-L-tryptophan.
Boundary reactions, csf, both ways: Bilirubin; Choline; Hydrogen peroxide; Hydrogen carbonate; myo-Inositol; Nitric oxide; Superoxide; Uric acid; Hydrogen sulfide; L-Asparagine; L-Aspartic acid; Carbon dioxide; Fe2+; L-Glutamic acid; Hydrogen Ion; L-Isoleucine; L-Lysine; L-Methionine; Sodium; Oxygen; L-Proline; L-Serine; Sulfate; L-Valine; Pantothenic acid; L-Alanine; L-Histidine; L-Threonine; L-Glutamine; L-Phenylalanine; L-Tyrosine; L-Arginine; Folic acid; Thiamine; L-Tryptophan; Pyridoxine; Biotin; D-Glucose; Glutathione; Benzoic acid; Water; Potassium; L-Leucine; Phosphate; Riboflavin; L-Cysteine; Glycine; Calcium; Chloride ion; Fe3+; Urea; Zinc (II) ion; Hydroxide.